One subsystem of AGORA2 Salmonella enterica subsp enterica serovar Agona str SH10GFN094, a genome-scale metabolic model of Salmonella enterica subsp enterica serovar Agona str SH10GFN094, version 2.01: 9 reactions and 10 genes.

reaction | equation | compartment | EC | gene rule | PMID
(S)-3-Hydroxybutanoyl-coa[c] 3-epimerase | (S)-3-hydroxybutanoyl-CoA(4-) <-> (R)-3-hydroxybutanoyl-CoA(4-) | cytosol | 5.1.2.3 | (F515_RS28635 or F515_RS39245) or (F515_RS28635 or F515_RS39245) | -
Acetyl-CoA:acetoacetyl-CoA transferase, reversible | Acetoacetyl-CoA + Acetate <-> Acetoacetate + Acetyl-CoA | cytosol | 2.8.3.8 | F515_RS41040 and F515_RS41040 | -
(R)-3-Hydroxybutanoate:NAD+ oxidoreductase | (R)-3-hydroxybutyrate + NAD+ <-> Acetoacetate + H+ + NADH | cytosol | 1.1.1.30 | F515_RS34915 | -
Acetyl-CoA:butyrate-CoA transferase, reversible | Acetate + Butanoyl-CoA <-> Acetyl-CoA + Butyrate | cytosol | 2.8.3.8 | F515_RS41040 and F515_RS41040 | -
Glutaconyl-1-CoA carboxy-lyase | Glutaconoyl-CoA <-> crotonoyl-CoA(4-) + CO2 | cytosol | - | WP_001180858.1 | -
acyl-CoA dehydrogenase (butanoyl-CoA) | crotonoyl-CoA(4-) + H+ + NADH <-> Butanoyl-CoA + NAD+ | cytosol | 1.3.8.1 | F515_RS30300 | -
glutaryl-CoA dehydrogenase | FAD + glutaryl-CoA(5-) + H+ -> crotonoyl-CoA(4-) + CO2 + FADH2 | cytosol | 1.3.8.6 | - | -
succinate-semialdehyde dehydrogenase (NAD), reversible | H2O + NAD+ + Succinic semialdehyde <-> 2 H+ + NADH + Succinate | cytosol | 1.2.1.16, 1.2.1.24 | (F515_RS41865 or F515_RS30680) or WP_000450729.1 | -
succinate-semialdehyde dehydrogenase (NADP), reversible | H2O + NADP+ + Succinic semialdehyde <-> 2 H+ + NADPH + Succinate | cytosol | 1.2.1.16 | F515_RS35565 | -

Genes: F515_RS28635, F515_RS39245, F515_RS41040, F515_RS30300, F515_RS34915, WP_001180858.1, F515_RS41865, F515_RS30680, WP_000450729.1, F515_RS35565

Subsystem: Butanoate metabolism